Cacetobut_824Reg_glc (ErlonMendes/Engenharia-Quimica-MATLAB): Sugars metabolism
Organism: Clostridium acetobutylicum ATCC 824
19 reactions and 31 genes.

reaction | equation | compartment | EC | gene rule | PMID
L-arabinose isomerase | L-Arabinose ⇌ L-Ribulose | cytosol | 5.3.1.4, 5.3.1.5 | CAC1342 or CAC1346 | -
fructokinase | ATP + D-Fructose → ADP + H+ + D-Fructose 6-phosphate | cytosol | - | CAC1523 or CAC0424 | -
mannose-6-phosphate isomerase | D-Mannose 6-phosphate ⇌ D-Fructose 6-phosphate | cytosol | 5.3.1.8 | CAC2918 or CAC1388 | -
galactokinase | ATP + D-Galactose → ADP + H+ + alpha-D-Galactose 1-phosphate | cytosol | - | CAC2959 | -
UDPglucose--hexose-1-phosphate uridylyltransferase | alpha-D-Galactose 1-phosphate + UDPglucose ⇌ D-Glucose 1-phosphate + UDPgalactose | cytosol | 2.7.7.12 | CAC2844 or CAC2961 | -
phosphoglucomutase | D-Glucose 1-phosphate ⇌ alpha-D-glucose 6-phosphate | cytosol | 5.4.2.2, 5.4.2.5, 5.4.2.8 | CAC2337 | -
UDPglucose 4-epimerase | UDPglucose ⇌ UDPgalactose | cytosol | 5.1.3.2 | CAC1429 or CAC2960 or CAC2334 or CAC0794 | -
xylulokinase | ATP + D-Xylulose → ADP + H+ + D-Xylulose 5-phosphate | cytosol | 2.7.1.17 | CAC2612 | -
L-ribulose-phosphate 4-epimerase | L-Ribulose 5-phosphate ⇌ D-Xylulose 5-phosphate | cytosol | 5.1.3.4 | CAC1341 | -
phosphomannomutase | D-Mannose 1-phosphate ⇌ D-Mannose 6-phosphate | cytosol | 5.4.2.8 | CAC2337 or CAC2981 | -
aldose-1-epimerase | alpha D-Glucose ⇌ beta D-Glucose | cytosol | 5.1.3.3 | CAC1349 | -
D-mannonate hydrolyase | D-Mannonate → H2O + 2-Dehydro-3-deoxy-D-gluconate | cytosol | 4.2.1.8 | CAC1332 | -
2-dehydro-3-deoxygluconokinase | ATP + 2-Dehydro-3-deoxy-D-gluconate → ADP + H+ + 2-Dehydro-3-deoxy-D-gluconate 6-phosphate | cytosol | 2.7.1.178, 2.7.1.45 | CAC0395 | -
glycogen phosphorylase | Phosphate + (R)-Glycerate → D-Glucose 1-phosphate | cytosol | - | CAC1664 or CAC0857 | -
glucuronate isomerase (D-glucuronate) | D-Glucuronate ⇌ D-Fructuronate | cytosol | 5.3.1.12 | CAC0692 | -
glucuronate isomerase (D-galacturonate) | D-Galacturonate ⇌ D-Tagaturonate | cytosol | 5.3.1.12 | CAC0692 | -
phosphoglucomutase | beta-D-glucose 1-phosphate ⇌ beta-D-glucose 6-phosphate | cytosol | - | CAC2614 or CAC0153 or CAC0855 or CAC0632 | -
dTDPglucose 4,6-dehydratase | dTDPglucose → H2O + dTDP-4-dehydro-6-deoxy-D-glucose | cytosol | 4.2.1.46 | CAC2166 or CAC2332 | -
alpha-amylase | Starch C12H20O10 → Dextrin C12H20O10 | extracellular space | - | CAP0098 or CAP0168 | -